One subsystem of bin2.fa_assembly.RAST.mdl (vicru93/Community-scale-metabolic-modelling-in-AD), a genome-scale metabolic model of an organism or community that the file does not name: 20 reactions and 26 genes.
The model file names no subsystems; reactions are grouped by the subsystem or pathway that their identifiers have in BiGG, VMH, KEGG or MetaCyc, so a group may be only a fragment of its pathway.

1. L-Homoserine:NAD+ oxidoreductase, EC 1.1.1.3
   NAD + L-Homoserine <=> NADH + H+ + L-Aspartate4-semialdehyde  (cytosol)
   Genes: bin2.fa_assembly.RAST.CDS.1428 and bin2.fa_assembly.RAST.CDS.1428_mRNA

2. L-Homoserine:NADP+ oxidoreductase, EC 1.1.1.3
   NADP + L-Homoserine <=> NADPH + H+ + L-Aspartate4-semialdehyde  (cytosol)
   Genes: bin2.fa_assembly.RAST.CDS.1428 and bin2.fa_assembly.RAST.CDS.1428_mRNA

3. L-2,4-diaminobutyrate:2-oxoglutarate 4-aminotransferase, EC 2.6.1.-, 2.6.1.76
   L-Glutamate + L-Aspartate4-semialdehyde <=> 2-Oxoglutarate + L-2,4-Diaminobutyrate  (cytosol)
   Genes: bin2.fa_assembly.RAST.CDS.1845_mRNA and bin2.fa_assembly.RAST.CDS.1845

4. L-threonine ammonia-lyase (2-oxobutanoate-forming), EC 4.3.1.19
   L-Threonine => NH3 + 2-Oxobutyrate  (cytosol)
   Genes: bin2.fa_assembly.RAST.CDS.1260_mRNA and bin2.fa_assembly.RAST.CDS.1260

5. D-Glycerate:NADP+ 2-oxidoreductase, EC 1.1.1.79, 1.1.1.81
   NADP + Glycerate <=> NADPH + H+ + Hydroxypyruvate  (cytosol)
   Genes: bin2.fa_assembly.RAST.CDS.939

6. D-Glycerate:NAD+ 2-oxidoreductase, EC 1.1.1.26, 1.1.1.29, 1.1.1.81
   NAD + Glycerate <=> NADH + H+ + Hydroxypyruvate  (cytosol)
   Genes: bin2.fa_assembly.RAST.CDS.939

7. L-Serine:pyruvate aminotransferase, EC 2.6.1.51
   L-Alanine + Hydroxypyruvate => Pyruvate + L-Serine  (cytosol)

8. L-serine ammonia-lyase, EC 4.3.1.17, 4.3.1.19
   L-Serine => NH3 + Pyruvate  (cytosol)
   Genes: bin2.fa_assembly.RAST.CDS.1260_mRNA and bin2.fa_assembly.RAST.CDS.1260

9. L-serine hydro-lyase [adding 1-C-(indol-3-yl)glycerol 3-phosphate; L-tryptophan and glyceraldehyde-3-phosphate-forming], EC 4.2.1.20
   L-Serine + Indoleglycerol phosphate => H2O + L-Tryptophan + Glyceraldehyde3-phosphate  (cytosol)
   Genes: bin2.fa_assembly.RAST.CDS.1883 and bin2.fa_assembly.RAST.CDS.1883_mRNA

10. S-aminomethyldihydrolipoylprotein:(6S)-tetrahydrofolate aminomethyltransferase (ammonia-forming), EC 2.1.2.10
   Tetrahydrofolate + S-Aminomethyldihydrolipoylprotein => NH3 + 5-10-Methylenetetrahydrofolate + Dihydrolipolprotein  (cytosol)
   Genes: bin2.fa_assembly.RAST.CDS.434_mRNA and bin2.fa_assembly.RAST.CDS.434 and bin2.fa_assembly.RAST.CDS.551 and bin2.fa_assembly.RAST.CDS.551_mRNA

11. dihydrolipoylprotein:NAD+ oxidoreductase, EC 1.8.1.4
   NAD + Dihydrolipolprotein <=> NADH + H+ + Lipoylprotein  (cytosol)
   Genes: bin2.fa_assembly.RAST.CDS.663 and bin2.fa_assembly.RAST.CDS.663_mRNA

12. L-threonine acetaldehyde-lyase (glycine-forming), EC 4.1.2.5
   L-Threonine <=> Glycine + Acetaldehyde  (cytosol)
   Genes: bin2.fa_assembly.RAST.CDS.1016 and bin2.fa_assembly.RAST.CDS.1016_mRNA

13. L-Allothreonine acetaldehyde-lyase, EC 4.1.2.5, 4.1.2.48, 4.1.2.49
   L-Allothreonine <=> Glycine + Acetaldehyde  (cytosol)
   Genes: bin2.fa_assembly.RAST.CDS.1016 and bin2.fa_assembly.RAST.CDS.1016_mRNA

14. Succinyl-CoA:glycine C-succinyl-transferase(decarboxylating), EC 2.3.1.37
   Glycine + H+ + Succinyl-CoA => CoA + CO2 + 5-Aminolevulinate  (cytosol)

15. choline dehydrogenase, EC 1.1.1.1
   NAD + Choline <=> NADH + H+ + Betaine aldehyde  (cytosol)
   Genes: bin2.fa_assembly.RAST.CDS.2157 and bin2.fa_assembly.RAST.CDS.2348_mRNA and bin2.fa_assembly.RAST.CDS.506_mRNA and bin2.fa_assembly.RAST.CDS.506 and bin2.fa_assembly.RAST.CDS.402 and bin2.fa_assembly.RAST.CDS.2348 and bin2.fa_assembly.RAST.CDS.2157_mRNA

16. ATP:L-aspartate 4-phosphotransferase, EC 2.7.2.4
   ATP + L-Aspartate => ADP + 4-Phospho-L-aspartate  (cytosol)

17. L-Aspartate-4-semialdehyde:NADP+ oxidoreductase (phosphorylating), EC 1.2.1.11
   NADPH + H+ + 4-Phospho-L-aspartate => NADP + Phosphate + L-Aspartate4-semialdehyde  (cytosol)
   Genes: bin2.fa_assembly.RAST.CDS.600_mRNA and bin2.fa_assembly.RAST.CDS.600

18. 3-Phospho-D-glycerate:NAD+ 2-oxidoreductase, EC 1.1.1.95
   NAD + 3-Phosphoglycerate => 3-Phosphonooxypyruvate + NADH + H+  (cytosol)

19. 3-Phosphoserine:2-oxoglutarate aminotransferase, EC 2.6.1.52
   L-Glutamate + 3-Phosphonooxypyruvate => 2-Oxoglutarate + phosphoserine  (cytosol)

20. O-phospho-L-serine phosphohydrolase, EC 3.1.3.3
   phosphoserine + H2O => Phosphate + L-Serine  (cytosol)

Subsystem: Glycine, serine and threonine metabolism